One subsystem of AGORA2 Helicobacter pylori MALT, a genome-scale metabolic model of Helicobacter pylori MALT, version 2.01: 8 reactions and 7 genes.
Reactions are grouped by the subsystem they have in other AGORA2 strains.

1. Ferrochelatase, Cytosol
   Fe2+ + Protoporphyrin → 2 H+ + Protoheme  (cytoplasm)
   Genes: A607_RS06170
   MetaNetX MNXR70157

2. glutamate-1-semialdehyde aminotransferase, EC 5.4.3.8
   L-Glutamate 1-semialdehyde ⇌ 5-Amino-4-oxopentanoate  (cytoplasm)
   Genes: A607_RS04850
   MetaNetX MNXR2422

3. Porphobilinogen Synthase, EC 4.2.1.24
   2 5-Amino-4-oxopentanoate → 2 H2O + H+ + Porphobilinogen  (cytoplasm)
   Genes: A607_RS04125
   Rhea 24067; KEGG R00036; MetaNetX MNXR103095

4. Hydroxymethylbilane Synthase, EC 2.5.1.61, 4.3.1.8
   H2O + 4 Porphobilinogen → Hydroxymethylbilane + 4 Ammonium  (cytoplasm)
   Genes: A607_RS04505
   Rhea 13188; KEGG R00084; MetaNetX MNXR100658

5. Uroporphyrinogen-Iii Synthase, EC 4.2.1.75
   Hydroxymethylbilane → H2O + Uroporphyrinogen III  (cytoplasm)
   Genes: A607_RS06945
   KEGG R03165; MetaNetX MNXR105139

6. Uroporphyrinogen Decarboxylase (Uroporphyrinogen Iii), EC 4.1.1.37
   4 H+ + Uroporphyrinogen III → 4 CO2 + Coproporphyrinogen III  (cytoplasm)
   Genes: A607_RS08220
   KEGG R03197; MetaNetX MNXR105140

7. Coproporphyrinogen Oxidase (O2 Required), EC 1.3.3.3
   Coproporphyrinogen III + 2 H+ + O2 → 2 CO2 + 2 H2O + Protoporphyrinogen IX  (cytoplasm)
   Genes: A607_RS06955
   Rhea 18260; KEGG R03220; MetaNetX MNXR96880

8. uroporphyrinogen decarboxylase (uroporphyrinogen I), EC 4.1.1.37
   UroporphyrinogenI + 4 H+ → 4 CO2 + Coproporphyrinogen I  (cytoplasm)
   Genes: A607_RS08220
   MetaNetX MNXR5289

Genes: A607_RS06955, A607_RS06170, A607_RS04850, A607_RS04505, A607_RS04125, A607_RS06945, A607_RS08220

Subsystem: Heme synthesis